One subsystem of Lactobacillus plantarum strain K35 (Tjmoutinho/Lactobacillus), a genome-scale metabolic model of Lactiplantibacillus plantarum: 11 reactions and 7 genes.
The model file names no subsystems; reactions are grouped by the subsystem or pathway that their identifiers have in BiGG, VMH, KEGG or MetaCyc, so a group may be only a fragment of its pathway.

1. 5-methyltetrahydrofolate:NADP+ oxidoreductase, EC 1.5.1.20
   NADP + 5-Methyltetrahydrofolate ⇌ NADPH + H+ + 5-10-Methylenetetrahydrofolate  (cytosol)
   Genes: 1590_._326_._peg_._15

2. 5,10-methylenetetrahydrofolate:NADP+ oxidoreductase, EC 1.5.1.5
   NADP + 5-10-Methylenetetrahydrofolate ⇌ NADPH + 5-10-Methenyltetrahydrofolate  (cytosol)
   Genes: 1590_._326_._peg_._192 and 1590_._326_._peg_._192

3. 5,10-Methenyltetrahydrofolate 5-hydrolase(decyclizing), EC 3.5.4.9
   H2O + 5-10-Methenyltetrahydrofolate ⇌ H+ + 10-Formyltetrahydrofolate  (cytosol)
   Genes: 1590_._326_._peg_._907 or (1590_._326_._peg_._192 and 1590_._326_._peg_._192)

4. Formate:tetrahydrofolate ligase (ADP-forming), EC 6.3.4.3
   ATP + Formate + Tetrahydrofolate ⇌ ADP + Phosphate + 10-Formyltetrahydrofolate  (cytosol)
   Genes: 1590_._326_._peg_._907

5. rxn03005, EC 2.1.2.2
   2 H+ + Tetrahydrofolate + N-Formyl-GAR ⇌ H2O + 5-10-Methenyltetrahydrofolate + GAR  (cytosol)
   Genes: 1590_._326_._peg_._1066

6. S-Aminomethyldihydrolipoylprotein:(6S)-tetrahydrofolate aminomethyltransferase (ammonia-forming), EC 2.1.2.10
   H2O + 5-10-Methenyltetrahydrofolate ⇌ H+ + 5-Formyltetrahydrofolate  (cytosol)
   Genes: 1590_._326_._peg_._1066

7. 5-Formyltetrahydrofolate:L-glutamate N-formiminotransferase, EC 2.1.2.5
   L-Glutamate + 5-Formyltetrahydrofolate ⇌ H+ + Tetrahydrofolate + N-Formyl-L-glutamate  (cytosol)
   Genes: 1590_._326_._peg_._208

8. 5,6,7,8-Tetrahydrofolate:NADP+ oxidoreductase, EC 1.5.1.3
   NADP + Tetrahydrofolate ⇌ NADPH + H+ + Dihydrofolate  (cytosol)
   Genes: 1590_._326_._peg_._2387

9. Dihydrofolate:NADP+ oxidoreductase, EC 1.5.1.3
   NADP + Dihydrofolate ⇌ NADPH + H+ + Folate  (cytosol)
   Genes: 1590_._326_._peg_._2387

10. 5-Formyltetrahydrofolate cyclo-ligase (ADP-forming), EC 6.3.3.2
   ATP + 5-Formyltetrahydrofolate → ADP + Phosphate + 5-10-Methenyltetrahydrofolate  (cytosol)
   Genes: 1590_._326_._peg_._166

11. 5-methyltetrahydrofolate:NAD+ oxidoreductase, EC 1.5.1.20
   NAD + 5-Methyltetrahydrofolate ⇌ NADH + H+ + 5-10-Methylenetetrahydrofolate  (cytosol)
   Genes: 1590_._326_._peg_._15

Subsystem: One carbon pool by folate